tetracenomycin C biosynthesis in an organism or community that the file does not name
Subsystem of GCA_023347275.1 (dienerlab/2026_strain_course), a genome-scale metabolic model of an organism or community that the file does not name. It holds 3 reactions and 3 genes.

- H+ + Malonyl-CoA -> CO2 + Acetyl-CoA in the cytosol. malonyl-CoA carboxy-lyase (acetyl-CoA-forming) (EC 4.1.1.9), encoded by CP094468_1_1835.
- Methylmalonyl-CoA -> CO2 + Propionyl-CoA in the cytosol. Methylmalonyl-CoA carboxy-lyase (EC 4.1.1.9), encoded by CP094468_1_1412 or CP094468_1_1462 or CP094468_1_1835.
- H+ + L-methylmalonyl-CoA -> CO2 + Propionyl-CoA in the cytosol. methylmalonyl-CoA carboxy-lyase (EC 4.1.1.9), encoded by CP094468_1_1412 or CP094468_1_1462 or CP094468_1_1835.